AGORA2 Streptococcus dysgalactiae subsp dysgalactiae ATCC 27957: Fructose and mannose metabolism
Organism: Streptococcus dysgalactiae subsp dysgalactiae ATCC 27957
6 reactions and 7 genes.

1. D-Fructose 1-Phosphate D-Glyceraldehyde-3-Phosphate-Lyase, EC 4.1.2.13
   D-Fructose 1-phosphate ⇌ Dihydroxyacetone phosphate + D-Glyceraldehyde  (cytosol)
   Genes: g.2862.peg.1837 or g.2862.peg.1665

2. Fucokinase, EC 2.7.1.52
   ATP + L-fucose → ADP + L-Fucose 1-phosphate + H+  (cytosol)
   Genes: g.2862.peg.2117

3. Mannose-6-Phosphate Isomerase, EC 5.3.1.8
   D-Mannose 6-phosphate ⇌ D-Fructose 6-phosphate  (cytosol)
   Genes: g.2862.peg.1733

4. UTP:D-Fructose-6-Phosphate 1-Phosphotransferase
   D-Fructose 6-phosphate + UTP → D-Fructose 1,6-bisphosphate + H+ + UDP  (cytosol)
   Genes: g.2862.peg.449

5. xylose isomerase, EC 5.3.1.5
   D-glucose ⇌ D-Fructose  (cytosol)
   Genes: g.2862.peg.1364

6. Hexokinase (D-Fructose:ATP), EC 2.7.1.1, 2.7.1.4
   ATP + D-Fructose → ADP + D-Fructose 6-phosphate + H+  (cytosol)
   Genes: g.2862.peg.1627